One subsystem of Path2Models BMID000000142481, a genome-scale metabolic model of Listeria monocytogenes N53-1: 13 reactions and 10 genes.
The model assigns no subsystems; reactions are grouped by the KEGG pathway of their KEGG reaction, so a group may be only a fragment of its pathway. Arrows are two-way because the pipeline did not curate directions.

reaction | equation | compartment | EC | gene rule | PMID
UDP-N-acetylmuramoyl-L-alanyl-D-glutamyl-meso-2,6-diaminoheptanedioate:D-alanyl-D-alanine ligase(ADP-forming) | H(+) + UDP-N-acetylmuramoyl-L-alanyl-D-glutamyl-6-carboxy-L-lysyl-D-alanyl-D-alanine + ADP + phosphate <=> UDP-N-acetylmuramoyl-L-alanyl-D-gamma-glutamyl-meso-2,6-diaminoheptanedioate(4-) + ATP + D-alanyl-D-alanine | intracellular | 6.3.2.10, 6.3.2.15 | BN419_1029 | -
D-alanine:D-alanine ligase (ADP-forming) | H(+) + D-alanyl-D-alanine + ADP + phosphate <=> 2 D-alanine zwitterion + ATP | intracellular | 6.3.2.4 | BN419_1027 | -
UDP-N-acetylmuramoyl-L-alanyl-D-glutamyl-L-lysine:alanyl-D-alanine ligase (ADP-forming) | H(+) + ADP + UDP-N-acetyl-alpha-D-muramoyl-L-alanyl-gamma-D-glutamyl-L-lysyl-D-alanyl-D-alanine + phosphate <=> ATP + D-alanyl-D-alanine + UDP-N-acetylmuramoyl-L-alanyl-D-gamma-glutamyl-L-lysine(3-) | intracellular | 6.3.2.10 | BN419_1029 | -
UDP-N-acetylmuramoyl-L-alanyl-D-glutamate:(L)-meso-2,6-diaminoheptanedioate gamma-ligase (ADP-forming) | H(+) + UDP-N-acetylmuramoyl-L-alanyl-D-gamma-glutamyl-meso-2,6-diaminoheptanedioate(4-) + ADP + phosphate <=> ATP + meso-2,6-diaminopimelic acid dizwitterion + UDP-N-acetylmuramoyl-L-alanyl-D-glutamate(4-) | intracellular | 6.3.2.13 | BN419_2456 | -
UDP-N-acetylmuramoyl-L-alanine:D-glutamate ligase(ADP-forming) | H(+) + ADP + phosphate + UDP-N-acetylmuramoyl-L-alanyl-D-glutamate(4-) <=> UDP-N-acetylmuramoyl-L-alaninate(3-) + ATP + D-glutamate | intracellular | 6.3.2.9 | BN419_2454 | -
UDP-N-acetylmuramate:L-alanine ligase (ADP-forming) | H(+) + UDP-N-acetylmuramoyl-L-alaninate(3-) + ADP + phosphate <=> ATP + L-alanine zwitterion + UDP-N-acetyl-alpha-D-muramate | intracellular | 6.3.2.8 | BN419_1888 | -
UDP-N-acetylmuramate:NADP+ oxidoreductase | H(+) + NADH(2-) + UDP-N-acetyl-3-O-(1-carboxylatovinyl)-alpha-D-glucosamine <=> UDP-N-acetyl-alpha-D-muramate + NAD(+) | intracellular | 1.1.1.158 | BN419_1662 | -
UDP-N-acetylmuramate:NADP+ oxidoreductase | H(+) + UDP-N-acetyl-3-O-(1-carboxylatovinyl)-alpha-D-glucosamine + NADPH <=> NADP(+) + UDP-N-acetyl-alpha-D-muramate | intracellular | 1.1.1.158 | BN419_1662 | -
UDP-N-acetyl-D-glucosamine:N-acetyl-alpha-D-muramyl(oyl-L-Ala-gamma-D-Glu-L-Lys-D-Ala-D-Ala)-diphosphoundecaprenol 4-beta-N-acetylglucosaminlytransferase | H(+) + undecaprenyldiphosphonato-N-acetyl-(N-acetylglucosaminyl)muramoyl-L-alanyl-gamma-D-glutamyl-L-lysyl-D-alanyl-D-alanine + UDP <=> undecaprenyldiphosphonato-N-acetylmuramoyl-L-alanyl-D-gamma-glutamyl-L-lysyl-D-alanyl-D-alanine + UDP-N-acetyl-alpha-D-glucosamine(2-) | intracellular | 2.4.1.227 | BN419_2453 | -
UDPMurAc(oyl-L-Ala-D-gamma-Glu-L-Lys-D-Ala-D-Ala):undecaprenyl-phosphate phospho-N-acetylmuramoyl-pentapeptide-transferase | undecaprenyldiphosphonato-N-acetylmuramoyl-L-alanyl-D-gamma-glutamyl-L-lysyl-D-alanyl-D-alanine + UMP(2-) <=> UDP-N-acetyl-alpha-D-muramoyl-L-alanyl-gamma-D-glutamyl-L-lysyl-D-alanyl-D-alanine + ditrans,octacis-undecaprenyl phosphate | intracellular | 2.7.8.13 | BN419_2455 | -
UDP-N-acetylmuramoyl-L-alanyl-gamma-D-glutamyl-meso-2,6-diaminopimeloyl-D-alanyl-D-alanine:undecaprenyl-phosphate phospho-N-acetylmuramoyl-pentapeptide-transferase | UDP-N-acetylmuramoyl-L-alanyl-D-glutamyl-6-carboxy-L-lysyl-D-alanyl-D-alanine + ditrans,octacis-undecaprenyl phosphate <=> N-acetylmuramoyl-L-alanyl-D-glutamyl-meso-2,6-diaminopimelyl-D-alanyl-D-alanine-diphosphoundecaprenol + UMP(2-) | intracellular | 2.7.8.13 | BN419_2455 | -
UDP-N-acetyl-D-glucosamine:undecaprenyl-diphospho-N-acetylmuramoyl-L-alanyl-gamma-D-glutamyl-meso-2,6-diaminopimeloyl-D-alanyl-D-alanine 4-beta-N-acetylglucosaminlytransferase | H(+) + N-acetylmuramoyl-L-alanyl-D-glutamyl-meso-2,6-diaminopimelyl-D-alanyl-D-alanine-diphosphoundecaprenyl-N-acetylglucosamine + UDP <=> N-acetylmuramoyl-L-alanyl-D-glutamyl-meso-2,6-diaminopimelyl-D-alanyl-D-alanine-diphosphoundecaprenol + UDP-N-acetyl-alpha-D-glucosamine(2-) | intracellular | 2.4.1.227 | BN419_2453 | -
Phosphoenolpyruvate:UDP-N-acetyl-D-glucosamine 1-carboxyvinyl-transferase | UDP-N-acetyl-alpha-D-glucosamine(2-) + phosphoenolpyruvate <=> UDP-N-acetyl-3-O-(1-carboxylatovinyl)-alpha-D-glucosamine + phosphate | intracellular | 2.5.1.7 | BN419_2999 or BN419_3032 | -

Genes: BN419_1029, BN419_2456, BN419_1888, BN419_2454, BN419_1027, BN419_2999, BN419_3032, BN419_1662, BN419_2453, BN419_2455

Subsystem: Peptidoglycan biosynthesis